SRR9205712.asm1 (Gibbons-Lab/2021_microbiome_course_data): Cysteine Metabolism
Organism: an organism or community that the file does not name
17 reactions and 29 genes.
The model file names no subsystems; reactions are grouped by the subsystem or pathway that their identifiers have in BiGG, VMH, KEGG or MetaCyc, so a group may be only a fragment of its pathway.

- 3-Sulfino-L-alanine + 2-Oxoglutarate + H+ ⇌ 3-Sulfinopyruvate + L-Glutamate in the cytosol. 3-sulfino-alanine transaminase (irreversible) (EC 2.6.1.1), encoded by k141_5_154 or k141_89_6.
- Cys Gly + H2O → L-Cysteine + Glycine in the cytosol. Alanyl aminopeptidase (cys-gly) (EC 3.4.11.1, 3.4.11.2, 3.4.11.23, 3.4.13.-, 3.4.13.18), encoded by k141_128_119 or k141_35_118 or k141_57_74 or (k141_20_123 and k141_34_54).
- L-Cysteine + H2O → Hydrogen sulfide + Ammonium + Pyruvate in the cytosol. Cysteine Desulfhydrase (EC 4.4.1.1, 4.4.1.28, 4.4.1.8), encoded by k141_103_15 or k141_10_4 or k141_5_167 or k141_5_46 or k141_6_28.
- O-Acetyl-L-serine + Hydrogen sulfide → Acetate + L-Cysteine + H+ in the cytosol. Cysteine synthase (EC 2.5.1.47, 2.5.1.65), encoded by k141_103_15 or k141_3_120 or k141_85_9.
- L-Cysteine ⇌ L-Alanine + Sulfur in the cytosol. Cysteine desulfurase, encoded by k141_87_71.
- 2-Oxoglutarate + L-Cysteine → L-Glutamate + Mercaptopyruvate in the cytosol. Cysteine transaminase (EC 2.6.1.1, 2.6.1.3), encoded by k141_51_233 or k141_5_154 or k141_89_6.
- O-Acetyl-L-serine + Hydrogen sulfide → Acetate + L-Cysteine + H+ in the cytosol. Cysteine synthase (EC 2.5.1.47, 2.5.1.65), encoded by k141_3_120.
- 3-Sulfino-L-alanine + 2-Oxoglutarate + H+ → 3-Sulfinopyruvate + L-Glutamate in the cytosol. ASPA2, encoded by k141_89_6.
- ATP + GTP + H2O + Sulfate → Adenosine 5'-phosphosulfate + GDP + Phosphate + Diphosphate in the cytosol. Sulfate adenyltransferase (EC 2.7.7.4), encoded by k141_58_25 and k141_58_26.
- Adenosine 5'-phosphosulfate + ATP → ADP + H+ + 3'-Phosphoadenylyl sulfate in the cytosol. Adenylyl-sulfate kinase (EC 2.7.1.25), encoded by k141_58_25 or k141_58_27 or (k141_58_25 and k141_58_26).
- 3'-Phosphoadenylyl sulfate + Reduced thioredoxin → 2 H+ + Adenosine 3',5'-bisphosphate + Sulfite + Oxidized thioredoxin in the cytosol. Phosphoadenylyl-sulfate reductase (thioredoxin) (EC 1.8.4.8), encoded by k141_103_120 or k141_103_218 or k141_77_145.
- H2O + Adenosine 3',5'-bisphosphate → AMP + Phosphate in the cytosol. 3',5'-bisphosphate nucleotidase (EC 3.1.3.7, 3.1.3.97), encoded by k141_58_29.
- 5 H+ + 3 Nicotinamide adenine dinucleotide phosphate - reduced + Sulfite → 3 H2O + Hydrogen sulfide + 3 Nicotinamide adenine dinucleotide phosphate in the cytosol. Sulfite reductase (NADPH2) (EC 1.8.1.2), encoded by k141_57_129 or k141_88_17.
- Acetyl-CoA + L-Serine ⇌ O-Acetyl-L-serine + Coenzyme A in the cytosol. Serine O-acetyltransferase (EC 2.3.1.30), encoded by k141_20_241 or k141_58_49 or k141_90_15.
- O-Acetyl-L-serine + Reduced thioredoxin + Thiosulfate → Acetate + L-Cysteine + H+ + Sulfite + Oxidized thioredoxin in the cytosol. Cysteine synthase  Thiosulfate (EC 2.5.1.47, 2.5.1.49, 4.2.99.8), encoded by k141_103_15 or k141_3_120.
- O-Acetyl-L-serine + Thiosulfate → Acetate + S-Sulfo-L-cysteine in the cytosol. O-acetyl-L-serine sulfhydrylase (EC 2.5.1.47), encoded by k141_127_4 or k141_3_120.
- 2 Reduced glutathione + S-Sulfo-L-cysteine → L-Cysteine + Oxidized glutathione + H+ + Sulfite in the cytosol. S-sulfo-L-cysteine sulfite lyase, no gene assigned.